# Pentose and glucuronate interconversions - Leclercia sp. LSNIH1
KEGG pathway lei00040
Organism: Leclercia sp. LSNIH1 (Prokaryotes > Bacteria > Enterobacteria > Leclercia)
Derived from the reference map by orthology, which does not show that the pathway is active here.
Class: Metabolism > Carbohydrate metabolism

Glucuronate degradation, glucuronate => pyruvate + glyceraldehyde-3P (module M00061, complete in this genome):
1) D-Glucuronate <=> D-Fructuronate (R01482, EC 5.3.1.12). Catalysed by glucuronate isomerase: C2U54_01670, C2U54_09525.
2) D-Fructuronate <=> D-Mannonate. D-Mannonate + NAD+ <=> D-Fructuronate + NADH + H+ (R02454, EC 1.1.1.57). Catalysed by fructuronate reductase: C2U54_16030.
3) D-Mannonate <=> 2-Dehydro-3-deoxy-D-gluconate. D-Mannonate <=> 2-Dehydro-3-deoxy-D-gluconate + H2O (R05606, EC 4.2.1.8). Catalysed by mannonate dehydratase: uxuA (C2U54_09530), uxuA (C2U54_20420); mannonate dehydratase: C2U54_00640, C2U54_15690.
4) 2-Dehydro-3-deoxy-D-gluconate <=> 2-Dehydro-3-deoxy-6-phospho-D-gluconate. ATP + 2-Dehydro-3-deoxy-D-gluconate <=> ADP + 2-Dehydro-3-deoxy-6-phospho-D-gluconate (R01541, EC 2.7.1.45). Catalysed by 2-dehydro-3-deoxygluconokinase: C2U54_03495, C2U54_05770.
5) 2-Dehydro-3-deoxy-6-phospho-D-gluconate <=> Pyruvate + D-Glyceraldehyde 3-phosphate. 2-Dehydro-3-deoxy-6-phospho-D-gluconate <=> D-Glyceraldehyde 3-phosphate + Pyruvate (R05605, EC 4.1.2.14). Catalysed by 2-dehydro-3-deoxyphosphogluconate aldolase / (4S)-4-hydroxy-2-oxoglutarate aldolase: C2U54_18915.

Galacturonate degradation, bacteria, galacturonate => pyruvate + glyceraldehyde-3P (module M00631, complete in this genome):
1) D-Galacturonate <=> D-Tagaturonate (R01983, EC 5.3.1.12). Catalysed by glucuronate isomerase: C2U54_01670, C2U54_09525.
2) D-Tagaturonate => D-Altronate. D-Altronate + NAD+ <=> D-Tagaturonate + NADH + H+ (R02555, EC 1.1.1.58). Catalysed by tagaturonate reductase: C2U54_16245.
3) D-Altronate => 2-Dehydro-3-deoxy-D-gluconate. D-Altronate <=> 2-Dehydro-3-deoxy-D-gluconate + H2O (R01540, EC 4.2.1.7). Catalysed by altronate hydrolase: C2U54_01665.
4) 2-Dehydro-3-deoxy-D-gluconate <=> 2-Dehydro-3-deoxy-6-phospho-D-gluconate. Reaction R01541 (C2U54_03495, C2U54_05770), as in step 4 of module M00061.
5) 2-Dehydro-3-deoxy-6-phospho-D-gluconate <=> Pyruvate + D-Glyceraldehyde 3-phosphate. Reaction R05605 (C2U54_18915), as in step 5 of module M00061.

Further reactions:
- UDP-glucose <=> UDP-glucuronate. UDP-glucose + H2O + 2 NAD+ <=> UDP-glucuronate + 2 NADH + 2 H+ (R00286, EC 1.1.1.22). Catalysed by UDPglucose 6-dehydrogenase: C2U54_07890, C2U54_19765.
- D-Xylulose <=> D-Xylulose 5-phosphate. ATP + D-Xylulose <=> ADP + D-Xylulose 5-phosphate (R01639, EC 2.7.1.17). Catalysed by xylulokinase: C2U54_05710.
- Pectin => Pectate. Pectin + n H2O <=> n Methanol + Pectate (R02362, EC 3.1.1.11). Catalysed by pectinesterase: C2U54_11590.
- D-Glucose 1-phosphate => UDP-glucose. UTP + D-Glucose 1-phosphate <=> Diphosphate + UDP-glucose (R00289, EC 2.7.7.9). Catalysed by UTP--glucose-1-phosphate uridylyltransferase: galU (C2U54_18155), C2U54_19815.
- L-Gulonate <=> D-Fructuronate. L-Gulonate + NAD+ <=> D-Fructuronate + NADH + H+ (R10848, EC 1.1.1.380). Catalysed by L-gulonate 5-dehydrogenase: C2U54_15695.
- 3-Dehydro-L-gulonate 6-phosphate => L-Xylulose 5-phosphate. 3-Dehydro-L-gulonate 6-phosphate + H+ <=> L-Xylulose 5-phosphate + CO2 (R07125, EC 4.1.1.85). Catalysed by 3-dehydro-L-gulonate-6-phosphate decarboxylase: ulaD (C2U54_06965).
- L-Xylulose <=> L-Xylulose 1-phosphate. ATP + L-Xylulose <=> ADP + L-Xylulose 1-phosphate (R01902, EC 2.7.1.5). Catalysed by rhamnulokinase: C2U54_04275.
- L-Xylulose 1-phosphate <=> Glycerone phosphate + Glycolaldehyde (R01785, EC 4.1.2.19). Catalysed by rhamnulose-1-phosphate aldolase: C2U54_04285.
- D-Xylonate <=> 2-Dehydro-3-deoxy-D-xylonate. D-Xylonate <=> 2-Dehydro-3-deoxy-D-xylonate + H2O (R02429, EC 4.2.1.82). Catalysed by xylonate dehydratase: C2U54_07350.
- 2-Dehydro-3-deoxy-D-xylonate <=> Pyruvate. 2-Dehydro-3-deoxy-D-xylonate <=> Pyruvate + Glycolaldehyde (R01782, EC 4.1.2.28). Catalysed by 2-dehydro-3-deoxy-D-pentonate aldolase: C2U54_07345.
- D-Xylose <=> D-Xylulose (R01432, EC 5.3.1.5). Catalysed by xylose isomerase: xylA (C2U54_05705).
- D-Xylulose <=> D-Lyxose (R01898, EC 5.3.1.15). Catalysed by D-lyxose ketol-isomerase: C2U54_06425.
- Pectate => 4-(4-Deoxy-alpha-D-gluc-4-enuronosyl)-D-galacturonate. Pectate <=> 4-(4-Deoxy-alpha-D-gluc-4-enuronosyl)-D-galacturonate + Pectate (R02361, EC 4.2.2.9). Catalysed by pectate disaccharide-lyase: C2U54_04755.
- 4-(4-Deoxy-alpha-D-gluc-4-enuronosyl)-D-galacturonate => 5-Dehydro-4-deoxy-D-glucuronate. 4-(4-Deoxy-alpha-D-gluc-4-enuronosyl)-D-galacturonate <=> 2 5-Dehydro-4-deoxy-D-glucuronate (R04382, EC 4.2.2.6). Catalysed by oligogalacturonide lyase: C2U54_00055, C2U54_00075, C2U54_00460.
- 5-Dehydro-4-deoxy-D-glucuronate <=> (4S)-4,6-Dihydroxy-2,5-dioxohexanoate (R04383, EC 5.3.1.17). Catalysed by 4-deoxy-L-threo-5-hexosulose-uronate ketol-isomerase: C2U54_00070.
- Digalacturonate => 4-Deoxy-L-threo-hex-4-enopyranuronate. Digalacturonate <=> 4-Deoxy-L-threo-hex-4-enopyranuronate + D-Galacturonate (R13198, EC 4.2.2.6). Catalysed by oligogalacturonide lyase: C2U54_00055, C2U54_00075, C2U54_00460.
- 4-Deoxy-L-threo-hex-4-enopyranuronate <=> 5-Dehydro-4-deoxy-D-glucuronate (R13196, EC 4.2.99.25). Catalysed by unsaturated pyranuronate lyase: C2U54_00030.
- 2-Dehydro-3-deoxy-D-gluconate <=> (4S)-4,6-Dihydroxy-2,5-dioxohexanoate. 2-Dehydro-3-deoxy-D-gluconate + NAD+ <=> (4S)-4,6-Dihydroxy-2,5-dioxohexanoate + NADH + H+ (R01542, EC 1.1.1.127). Catalysed by 2-dehydro-3-deoxy-D-gluconate 5-dehydrogenase: kduD (C2U54_00065), kduD (C2U54_14660).
- D-Ribulose 5-phosphate <=> D-Xylulose 5-phosphate (R01529, EC 5.1.3.1). Catalysed by ribulose-phosphate 3-epimerase: C2U54_02900.
- D-Ribulose <=> D-Ribulose 5-phosphate. ATP + D-Ribulose <=> ADP + D-Ribulose 5-phosphate (R01526, EC 2.7.1.16). Catalysed by L-ribulokinase: araB (C2U54_08590).
- L-Arabinose <=> L-Ribulose (R01761, EC 5.3.1.4). Catalysed by L-arabinose isomerase: C2U54_08585.
- L-Ribulose <=> L-Ribulose 5-phosphate. ATP + L-Ribulose <=> ADP + L-Ribulose 5-phosphate (R02439, EC 2.7.1.16). Catalysed by L-ribulokinase: araB.
- L-Ribulose 5-phosphate <=> L-Xylulose 5-phosphate (R03244, EC 5.1.3.22). Catalysed by L-ribulose-5-phosphate 3-epimerase: C2U54_06970.
- L-Ribulose 5-phosphate <=> D-Xylulose 5-phosphate (R05850, EC 5.1.3.4). Catalysed by L-ribulose-5-phosphate 4-epimerase: araD (C2U54_06975), araD (C2U54_08580).

Modules complete in this genome:
- Glucuronate degradation, glucuronate => pyruvate + glyceraldehyde-3P (M00061)
- Galacturonate degradation, bacteria, galacturonate => pyruvate + glyceraldehyde-3P (M00631)
